AGORA2 Escherichia coli DEC1C: Fatty acid oxidation
Organism: Escherichia coli DEC1C
21 reactions and 22 genes.

- Acetyl-CoA + Butanoyl-CoA <=> 3-Oxohexanoyl-CoA + CoA in the cytosol. acetyl-CoA C-acyltransferase (butanoyl-CoA) (r) (EC 2.3.1.16), encoded by (BC57_RS11445 or BC57_RS02945 or BC57_RS10895) or (BC57_RS10895 or BC57_RS11445 or WP_000656017.1 or BC57_RS02945 or BC57_RS09090 or WP_000786553.1).
- Acetyl-CoA + Hexanoyl-CoA (n-C6:0CoA) <=> 3-Oxooctanoyl-CoA + CoA in the cytosol. acetyl-CoA C-acyltransferase (hexanoyl-CoA) (r) (EC 2.3.1.16), encoded by BC57_RS02945 or BC57_RS11445 or BC57_RS10895.
- Acetyl-CoA + Octanoyl-CoA (n-C8:0CoA) <=> 3-Oxodecanoyl-CoA + CoA in the cytosol. acetyl-CoA C-acyltransferase (octanoyl-CoA) (r) (EC 2.3.1.16), encoded by BC57_RS02945 or BC57_RS11445 or BC57_RS10895.
- Acetyl-CoA + Decanoyl-CoA (n-C10:0CoA) <=> 3-Oxododecanoyl-CoA + CoA in the cytosol. acetyl-CoA C-acyltransferase (decanoyl-CoA) (r) (EC 2.3.1.16), encoded by BC57_RS10895 or BC57_RS02945 or BC57_RS11445.
- Acetyl-CoA + Dodecanoyl-CoA (n-C12:0CoA) <=> 3-Oxotetradecanoyl-CoA + CoA in the cytosol. acetyl-CoA C-acyltransferase (dodecanoyl-CoA) (r) (EC 2.3.1.16), encoded by BC57_RS10895 or BC57_RS11445 or BC57_RS02945.
- Acetyl-CoA + Tetradecanoyl-CoA (n-C14:0CoA) <=> 3-oxopalmitoyl-CoA(4-) + CoA in the cytosol. acetyl-CoA C-acyltransferase (tetradecanoyl-CoA) (r) (EC 2.3.1.16), encoded by BC57_RS11445 or BC57_RS02945 or BC57_RS10895.
- H2O + O-Acylcarnitine <=> R total + L-Carnitine + H+ in the cytosol. O-Acylcarnitine acylhydrolase, encoded by WP_000815414.1 or BC57_RS20150.
- L-Carnitine + crotonobetainyl-CoA <=> L-Carnitinyl-CoA + crotonobetaine in the cytosol. crotonobetainyl-CoA: carnitine CoA transferase (EC 2.8.3.21), encoded by BC57_RS23320.
- gamma-butyrobetainyl-CoA + NAD+ <=> crotonobetainyl-CoA + H+ + NADH in the cytosol. Butyrobetainyl-CoA conversion to crotonobetainyl-CoA, no gene assigned.
- cis,cis-11,14-eicosadienoyl-CoA + H2O => CoA + Cis,Cis-11,14-Eicosadienoic Acid + H+ in the cytosol. Acylcoa Hydrolase, Cis, Cis-11, 14-Eicosadienoyl Coenzyme A, encoded by WP_000419085.1 or BC57_RS21920 or BC57_RS11805.
- (13Z,16Z)-Docosadi-13,16-enoyl-CoA + H2O <=> CoA + 13,16-Docosadienoic acid + 2 H+ in the cytosol. (13Z,16Z)-Docosadi-13,16-enoyl-CoA hydrolase, encoded by BC57_RS21920 or WP_000419085.1 or BC57_RS11805.
- H2O + Octanoyl-ACP (n-C8:0ACP) => acyl carrier protein + H+ + octanoate (n-C8:0) in the cytosol. fatty-acyl-ACP hydrolase (EC 3.1.2.21), encoded by BC57_RS21920 or WP_000419085.1 or BC57_RS11805.
- acyl carrier protein + Acetyl-CoA <=> Acetyl-ACP + CoA in the cytosol. Acetyl Coenzyme A Acp Transacylase (EC 2.3.1.38), encoded by BC57_RS18145 and BC57_RS18165.
- Decanoyl-ACP (n-C10:0ACP) + H2O <=> acyl carrier protein + caprate + H+ in the cytosol. fatty-acyl-ACP hydrolase, encoded by BC57_RS11805 or WP_000419085.1 or BC57_RS21920.
- acyl carrier protein + Malonyl-CoA <=> CoA + Malonyl-[acyl-carrier protein] in the cytosol. Malonyl Coenzyme A-Acp Transacylase (EC 2.3.1.85), encoded by BC57_RS18160.
- (S)-3-Hydroxyacyl-CoA + NAD+ <=> 3-Oxoacyl-CoA + H+ + NADH in the cytosol. (3S)-3-Hydroxyacyl-CoA:NAD+ oxidoreductase, encoded by BC57_RS02940 or BC57_RS10900.
- clupanodonyl CoA + H2O => clupanodonic acid + CoA + H+ in the cytosol. Palmitoyl Coenzyme A Hydrolase (EC 3.1.2.2), encoded by BC57_RS11805 or BC57_RS21920 or WP_000419085.1.
- 11Z,14Z,17Z-Eicosatrienoyl Coenzyme A + H2O => 11,14,17-Eicosatrienoic acid + CoA + H+ in the cytosol. Palmitoyl Coenzyme A Hydrolase (EC 3.1.2.2), encoded by BC57_RS11805 or WP_000419085.1 or BC57_RS21920.
- adrenyl coenzyme A + H2O => adrenic acid + CoA + H+ in the cytosol. Palmitoyl Coenzyme A Hydrolase (EC 3.1.2.2), encoded by WP_000419085.1 or BC57_RS21920 or BC57_RS11805.
- O2 + Palmitoyl-CoA (n-C16:0CoA) + All-trans-Retinol => Retinyl Palmitate + CoA + H2O in the cytosol. Palmitoyl-CoA:retinol O-acyltransferase, encoded by BC57_RS11115 or WP_000086706.1 or WP_000582973.1.
- H2O + leukotriene C4(2-) <=> L-glutamate + Leukotriene D4 in the cytosol. (5-Glutamyl)-Peptide:Amino-Acid 5-Glutamyltransferase Arachidonic Acid Metabolism (EC 3.4.19.14), encoded by WP_000513804.1 or WP_000568437.1.